One subsystem of CD196HemeSink (qBioTurin/EpiCell_CDifficile), a genome-scale metabolic model of Clostridioides difficile CD196: 15 reactions and 12 genes.

reaction | equation | compartment | EC | gene rule | PMID
dCMP deaminase | proton + Water + dCMP <=> Ammonium + dUMP | cytosol | 3.5.4.12 | 645462.11.peg.1882 or 645462.11.peg.3479 | -
5'-nucleotidase (dUMP) | Water + dUMP => hydrogenphosphate + Deoxyuridine | cytosol | 3.1.3.5, 3.1.3.89 | 645462.11.peg.2530 | -
dihydropyrimidinase (5,6-dihydrouracil) | Water + 5,6-dihydrouracil => proton + N-carbamoyl-beta-alaninate | cytosol | 3.5.2.2 | 645462.11.peg.3180 or 645462.11.peg.2066 | -
dihydropyrimidinase (dihydrothymine) | Water + 5,6-dihydrothymine => proton + 3-Ureidoisobutyrate | cytosol | 3.5.2.2 | 645462.11.peg.3180 or 645462.11.peg.2066 | -
dihydrouracil dehydrogenase (NADP) | Nicotinamide adenine dinucleotide phosphate + 5,6-dihydrouracil <=> proton + Nicotinamide adenine dinucleotide phosphate - reduced + uracil | cytosol | 1.3.1.2 | 645462.11.peg.3181 | -
dihydrothymin dehydrogenase (NADP) | Nicotinamide adenine dinucleotide phosphate + 5,6-dihydrothymine <=> proton + Nicotinamide adenine dinucleotide phosphate - reduced + Thymine | cytosol | 1.3.1.2 | 645462.11.peg.3181 | -
thymidine phosphorylase | hydrogenphosphate + Thymidine <=> Thymine + 2-Deoxy-D-ribose 1-phosphate | cytosol | 2.4.2.2, 2.4.2.4 | 645462.11.peg.1136 | -
dUTP diphosphatase | Water + dUTP => proton + Diphosphate + dUMP | cytosol | 3.6.1.-, 3.6.1.23, 3.6.1.9 | 645462.11.peg.2392 | -
5'-nucleotidase (dCMP) | Water + dCMP => hydrogenphosphate + Deoxycytidine | cytosol | 3.1.3.5, 3.1.3.89 | 645462.11.peg.2530 | -
deoxycytidine deaminase | proton + Water + Deoxycytidine => Ammonium + Deoxyuridine | cytosol | 3.5.4.5 | 645462.11.peg.2431 or 645462.11.peg.774 | -
5'-nucleotidase (CMP) | Water + CMP => hydrogenphosphate + Cytidine | cytosol | 3.1.3.5, 3.1.3.91 | 645462.11.peg.2530 | -
cytidine deaminase | proton + Water + Cytidine => Ammonium + Uridine | cytosol | 3.5.4.5 | 645462.11.peg.2431 or 645462.11.peg.774 | -
5'-nucleotidase (dTMP) | Water + dTMP => hydrogenphosphate + Thymidine | cytosol | 3.1.3.35, 3.1.3.5, 3.1.3.89 | 645462.11.peg.2530 | -
P1,P4-Bis(5-nucleosyl)-tetraphosphate nucleotidohydrolase | Water + P1,P4-Bis(5-uridyl) tetraphosphate; UppppU <=> 2 proton + UMP + UTP | cytosol | - | 645462.11.peg.3379 or 645462.11.peg.2441 | -
5'-nucleotidase (UMP) | Water + UMP => hydrogenphosphate + Uridine | cytosol | 3.1.3.5 | 645462.11.peg.2530 | -

Genes: 645462.11.peg.2431, 645462.11.peg.774, 645462.11.peg.1882, 645462.11.peg.3479, 645462.11.peg.3180, 645462.11.peg.2066, 645462.11.peg.3181, 645462.11.peg.2392, 645462.11.peg.2530, 645462.11.peg.1136, 645462.11.peg.3379, 645462.11.peg.2441

Subsystem: Pyrimidine catabolism